One subsystem of AGORA2 Paenisporosarcina sp HGH0030, a genome-scale metabolic model of Paenisporosarcina sp HGH0030, version 2.01: 3 reactions and 8 genes.
Reactions are grouped by the subsystem they have in other AGORA2 strains.

reaction | equation | compartment | EC | gene rule | PMID
Superoxide Dismutase | 2 H+ + 2 superoxide → Hydrogen peroxide + O2 | cytoplasm | 1.15.1.1 | HMPREF1210_RS02020 or HMPREF1210_RS15890 | -
hydrogen peroxide reductase (thioredoxin) | Hydrogen peroxide + Reduced thioredoxin → 2 H2O + Oxidized thioredoxin | cytoplasm | 1.11.1.7 | HMPREF1210_RS12420 or HMPREF1210_RS12470 or HMPREF1210_RS14260 or HMPREF1210_RS13220 or HMPREF1210_RS01075 | -
Hydrogen-Peroxide:Hydrogen-Peroxide Oxidoreductase Ec:1.11.1.6 | 2 Hydrogen peroxide → 2 H2O + O2 | cytoplasm | 1.11.1.6 | HMPREF1210_RS12485 | -

Genes: HMPREF1210_RS02020, HMPREF1210_RS15890, HMPREF1210_RS12420, HMPREF1210_RS12470, HMPREF1210_RS14260, HMPREF1210_RS13220, HMPREF1210_RS01075, HMPREF1210_RS12485

Subsystem: ROS detoxification